Cardiolipin Biosynthesis CL(14:1(9Z)/18:1(11Z)/18:1(9Z)/20:0) (SMP0010457, PW011315)

Organism: Saccharomyces cerevisiae
Category: Metabolite Pathway / Metabolic

Summary
The biosynthesis of cardiolipin (CL) begins in the endoplasmic reticulum. Glycerone phosphate interacts with an NADPH resulting in the release of NADP and glycerol 3-phosphate. Glycerol 3-phosphate reacts with glycerol-3-phosphate O-acyltransferase resulting in the release of 1-acyl-sn-glycerol 3-phosphate (lysophosphatidic acid or LysoPA). The resulting compound reacts with an acyl-CoA via lysophosphatidate acyltransferase, resulting in the release of a phosphatidic acid (PA or 1,2-diacyl-sn-glycerol 3-phosphate). Phosphatidic acid is transported to the mitochondrial outer membrane. Once in, it gets transported into the mitochondrial inner membrane. The phosphatidic acid reacts with cytidine triphosphate through a phosphatidate cytidyltransferase resulting in the release of a CDP-diacylglycerol (CDP-DG). The resulting compound reacts with a glycerol 3-phosphate through a CDP-diacylglycerol-glycerol-3-phosphate 3-phosphatidyltransferase resulting in the release of cytidine monophosphate and phosphatidylglycerophosphate (PGP). PGP reacts with phosphatidylglycerophosphatase GEP4 resulting in the release of phosphatidylglycerol (PG). PG reacts with a CDP-DG through a cardiolipin synthase resulting in the release of CL and cytidine monophosphate. Cardiolipin remodelling begins with the removal of an acyl chain to form 1-monolysocardiolipin (1-MLCL) via the lipase Cld1p. This is followed by the enzyme Taz1p transferring an acyl chain from a phospholipid (e.g. phosphatidylcholine) to reform cardiolipin.

Steps
1. Hydrogen Ion + Glycerone phosphate + NADPH => NADP + Glycerol 3-phosphate
2. (2E)-Hexadecenoyl-CoA + Glycerol 3-phosphate => Coenzyme A + 1-palmitoylglycerol 3-phosphate; catalyst: Glycerol-3-phosphate O-acyltransferase (GPT2, SCT1)
3. Palmityl-CoA + 1-palmitoylglycerol 3-phosphate => Coenzyme A + PA(14:1(9Z)/18:1(11Z)); catalyst: oleoyl-CoA: lysophosphatidate acyltransferase (LOA1, ALE1, TGL4, SLC1, TGL5)
4. Transport: PA(14:1(9Z)/18:1(11Z)) [Endoplasmic Reticulum] => PA(14:1(9Z)/18:1(11Z)) [Mitochondrial Outer Membrane]; transporter: ERMES COMPLEX (MMM1, MDM12, MDM10, MDM34)
5. Transport: PA(14:1(9Z)/18:1(11Z)) [Mitochondrial Outer Membrane] => PA(14:1(9Z)/18:1(11Z)) [Inner Membrane]; transporter: Ups1/Mdm35p heterodimer (UPS1, MDM35)
6. Cytidine triphosphate + PA(14:1(9Z)/18:1(11Z)) + Hydrogen Ion => CDP-DG(14:1(9Z)/18:1(11Z)) + Pyrophosphate; catalyst: Phosphatidate cytidylyltransferase (CDS1, TAM41); EC 2.7.7.41
7. CDP-DG(14:1(9Z)/18:1(11Z)) + Glycerol 3-phosphate => Cytidine monophosphate + PGP(14:1(9Z)/18:1(11Z)) + Hydrogen Ion; catalyst: CDP-diacylglycerol--glycerol-3-phosphate 3-phosphatidyltransferase (PGS1); EC 2.7.8.5
8. PGP(14:1(9Z)/18:1(11Z)) + Water => PG(14:1(9Z)/18:1(11Z)) + Phosphate; catalyst: Phosphatidylglycerophosphatase GEP4, mitochondrial (GEP4); EC 3.1.3.27
9. PG(14:1(9Z)/18:1(11Z)) + CDP-DG(18:1(9Z)/20:0) => Cytidine monophosphate + Hydrogen Ion + CL(14:1(9Z)/18:1(11Z)/18:1(9Z)/20:0); catalyst: Cardiolipin synthase (CMP-forming) (CRD1); EC 2.7.8.41
10. CL(14:1(9Z)/18:1(11Z)/18:1(9Z)/20:0) => CL(14:1(9Z)/18:1(11Z)/18:1(9Z)/20:0) (the change is not specified)
11. CL(14:1(9Z)/18:1(11Z)/18:1(9Z)/20:0) => 1-MLCL(0:0/16:0/16:0/16:0); catalyst: lipase Cldp1 (CENPK1137D_3078)
12. 1-MLCL(0:0/16:0/16:0/16:0) => 2-MLCL(16:0/16:0/16:0/0:0)
13. 2-MLCL(16:0/16:0/16:0/0:0) => 2-MLCL(16:0/16:0/16:0/0:0) (the change is not specified)
14. 2-MLCL(16:0/16:0/16:0/0:0) => CL(14:1(9Z)/18:1(11Z)/18:1(9Z)/20:0); catalyst: transacylase Taz1p (CENPK1137D_1833)

Proteins
Glycerol-3-phosphate O-acyltransferase 2 (GPT2, P36148); Glycerol-3-phosphate O-acyltransferase 1 (SCT1, P32784); acyl-CoA:lyso-phospholipid acyltransferase (ALE1, Q08548); Probable 1-acyl-sn-glycerol-3-phosphate acyltransferase (SLC1, P33333); Lipase 4 (TGL4, P36165); Lysophosphatidic acid:oleoyl-CoA acyltransferase 1 (LOA1, Q06508); Lipase 5 (TGL5, Q12043); CDP-diacylglycerol--glycerol-3-phosphate 3-phosphatidyltransferase (PGS1, P25578); Phosphatidate cytidylyltransferase, mitochondrial (TAM41, P53230); Phosphatidylglycerophosphatase GEP4, mitochondrial (GEP4, P38812); Protein UPS1, mitochondrial (UPS1, Q05776); Mitochondrial distribution and morphology protein 34 (MDM34, P53083); Phosphatidate cytidylyltransferase (CDS1, P38221); Mitochondrial distribution and morphology protein 35 (MDM35, O60200); Maintenance of mitochondrial morphology protein 1 (MMM1, P41800); Mitochondrial distribution and morphology protein 10 (MDM10, P18409); Mitochondrial distribution and morphology protein 12 (MDM12, Q92328); Cardiolipin synthase (CMP-forming) (CRD1, Q07560); lipase Cldp1 (CENPK1137D_3078, N1P9W4); transacylase Taz1p (CENPK1137D_1833, N1NWI7)

Metabolites
(2E)-Hexadecenoyl-CoA; 1-MLCL(0:0/16:0/16:0/16:0); 1-palmitoylglycerol 3-phosphate; 2-MLCL(16:0/16:0/16:0/0:0); CDP-DG(14:1(9Z)/18:1(11Z)); CDP-DG(18:1(9Z)/20:0); CL(14:1(9Z)/18:1(11Z)/18:1(9Z)/20:0); Coenzyme A; Cytidine monophosphate; Cytidine triphosphate; Glycerol 3-phosphate; Glycerone phosphate; Hydrogen Ion; NADP; NADPH; PA(14:1(9Z)/18:1(11Z)); PG(14:1(9Z)/18:1(11Z)); PGP(14:1(9Z)/18:1(11Z)); Palmityl-CoA; Phosphate; Pyrophosphate; Water

References
PMID 8196651, PMID 7961476, PMID 15210723, PMID 7476212, PMID 8789261, PMID 9169874, PMID 11544256, PMID 8196765, PMID 24374639, PMID 7608137, PMID 1332308, PMID 8972579, PMID 8203164